dTDP-L-rhamnose biosynthesis in Megasphaera sp. MJR8396C
Subsystem of 2775506928_genes (wtscott31/megasphaera-mjr8396c-gem), a genome-scale metabolic model of Megasphaera sp. MJR8396C. It holds 7 reactions and 4 genes.

reaction | equation | compartment | EC | gene rule | PMID
alpha-D-Glucose 1-phosphate 1,6-phosphomutase | Glucose-1-phosphate ⇌ D-glucose-6-phosphate | cytosol | 5.4.2.2 | 2776382199 | -
D-Ribose 1,5-phosphomutase | Ribose 1-phosphate ⇌ ribose-5-phosphate | cytosol | 5.4.2.2 | 2776381848 or 2776382199 | -
dTTP:alpha-D-glucose-1-phosphate thymidylyltransferase | Glucose-1-phosphate + TTP ⇌ PPi + dTDPglucose | cytosol | 2.7.7.24 | 2776383100 | -
dTDPglucose 4,6-hydro-lyase | dTDPglucose → H2O + dTDP-4-oxo-6-deoxy-D-glucose | cytosol | 4.2.1.46 | 2776383101 | -
alpha-D-Hexose 1-phosphate 1,6-phosphomutase | alpha-D-Hexose 1-phosphate ⇌ alpha-D-Hexose 6-phosphate | cytosol | 5.4.2.2 | 2776382199 | -
alpha-D-glucose 1,6-phosphomutase | Glucose-1-phosphate ⇌ beta-D-Glucose 6-phosphate | cytosol | 5.4.2.2 | 2776382199 | -
D-Ribose 1,5-phosphomutase | Ribose 1-phosphate ⇌ alpha-D-Ribose 5-phosphate | cytosol | 5.4.2.2 | 2776381848 or 2776382199 | -

Genes: 2776382199, 2776381848, 2776383100, 2776383101